gapfilled_cpd00001_c0 (C-CoMP-STC/GEM-mit1002): Ubiquinone and other terpenoid-quinone biosynthesis
Organism: an organism or community that the file does not name
11 reactions and 12 genes.
The model file names no subsystems; reactions are grouped by the subsystem or pathway that their identifiers have in BiGG, VMH, KEGG or MetaCyc, so a group may be only a fragment of its pathway.

1. L-Tyrosine:2-oxoglutarate aminotransferase, EC 2.6.1.1, 2.6.1.5, 2.6.1.57
   2-Oxoglutarate + L-Tyrosine ⇌ L-Glutamate + p-hydroxyphenylpyruvate  (cytosol)
   Genes: 2548 or 2073 or 2183

2. 4-Hydroxyphenylpyruvate:oxygen oxidoreductase (hydroxylating,decarboxylating), EC 1.13.11.27
   O2 + p-hydroxyphenylpyruvate → CO2 + Homogentisate  (cytosol)
   Genes: 1490

3. chorismate pyruvate-lyase (4-hydroxybenzoate-forming), EC 4.1.3.40
   Chorismate → Pyruvate + 4-Hydroxybenzoate  (cytosol)
   Genes: 64

4. solanesyl-diphosphate:4-hydroxybenzoate nonaprenyltransferase, EC 2.5.1.39
   4-Hydroxybenzoate + Solanesyl diphosphate → PPi + H+ + Nonaprenyl-4-hydroxybenzoate  (cytosol)
   Genes: 65

5. all-trans-octaprenyl-diphosphate:4-hydroxybenzoate 3-octaprenyltransferase, EC 2.5.1.-, 2.5.1.39
   4-Hydroxybenzoate + Farnesylfarnesylgeraniol → PPi + H+ + 3-Octaprenyl-4-hydroxybenzoate  (cytosol)
   Genes: 65

6. 3-octaprenyl-4-hydroxybenzoate carboxy-lyase, EC 4.1.1.-
   H+ + 3-Octaprenyl-4-hydroxybenzoate → CO2 + 2-Octaprenylphenol  (cytosol)
   Genes: 3497

7. rxn03394, EC 1.14.13.-
   NADPH + O2 + H+ + 2-Octaprenylphenol → H2O + NADP + 2-Octaprenyl-6-hydroxyphenol  (cytosol)
   Genes: 2881

8. S-adenosyl-L-methionine:3-(all-trans-octaprenyl)benzene-1,2-diol 2-O-methyltransferase, EC 2.1.1.222
   S-Adenosyl-L-methionine + 2-Octaprenyl-6-hydroxyphenol ⇌ S-Adenosyl-homocysteine + H+ + 2-Octaprenyl-6-methoxyphenol  (cytosol)
   Genes: 3656 or 2109 or 3656 or 2109

9. 3-demethylubiquinone-9 3-o-methyltransferase, EC 2.1.1.64
   S-Adenosyl-L-methionine + 2-Octaprenyl-3-methyl-5-hydroxy-6-methoxy-1,4-benzoquinone ⇌ S-Adenosyl-homocysteine + H+ + Ubiquinone-8  (cytosol)
   Genes: 3656 or 2109 or 3656 or 2109

10. rxn03396, EC 1.14.13.-
   NADPH + O2 + 2-Octaprenyl-6-methoxyphenol → H2O + NADP + H+ + 2-Octaprenyl-6-methoxy-1,4-benzoquinone  (cytosol)
   Genes: 2882

11. 2-Octaprenyl-3-methyl-6-methoxy-1,4-benzoquinone ,NADPH2:oxygen oxidoreductase, EC 1.14.13.-
   NADPH + O2 + H+ + 2-Octaprenyl-3-methyl-6-methoxy-1,4-benzoquinone → H2O + NADP + 2-Octaprenyl-3-methyl-5-hydroxy-6-methoxy-1,4-benzoquinone  (cytosol)
   Genes: 1428